phosphopantothenate biosynthesis I in an organism or community that the file does not name
Subsystem of HB (cumbof/muODE), a genome-scale metabolic model of an organism or community that the file does not name. It holds 3 reactions and 1 gene.

1. ATP:pantothenate 4'-phosphotransferase, EC 2.7.1.33
   ATP + Pantetheine -> H+ + ADP + Phosphopantetheine  (cytosol)
   Genes: DS996844_1_90

2. ATP:pantothenate 4'-phosphotransferase, EC 2.7.1.33
   ATP + N-Pantothenoylcysteine -> H+ + ADP + (R)-4'-Phosphopantothenoyl-L-cysteine  (cytosol)
   Genes: DS996844_1_90

3. ATP:pantothenate 4'-phosphotransferase, EC 2.7.1.33
   ATP + PAN -> H+ + ADP + 4-phosphopantothenate  (cytosol)
   Genes: DS996844_1_90